Published model iTH366: Reactions with no subsystem (part 1 of 2)
Organism: an organism that the file does not name
201 reactions and 110 genes.

reaction | equation | compartment | EC | gene rule | PMID
G5SADr | L Glutamate 5 semialdehyde <-> 1 Pyrroline 5 carboxylate + H2O + H | cytosol | - | - | -
glutamate dehydrogenase (NADP+) | L_Glutamate + H2O + Nicotinamide adenine dinucleotide phosphate <-> 2_Oxoglutarate + H + Nicotinamide adenine dinucleotide phosphate reduced + Ammonium | apicoplast | - | PF14_0286 | -
GLYCL_mt | Glycine + Nicotinamide adenine dinucleotide + 5 6 7 8 Tetrahydrofolate -> CO2 + 5 10 Methylenetetrahydrofolate + Nicotinamide adenine dinucleotide reduced + Ammonium | mitochondria | - | PF13_0345 and (PF08_0066 or PFL1550w) | -
PSP_Lp | H2O + O Phospho L serine -> Phosphate + L_Serine | cytosol | - | PFI0880c | -
biomass | 0.000223 10_Formyltetrahydrofolate [cytosol] + 0.000223 2 Octaprenyl 6 hydroxyphenol [mitochondria] + 0.1364 L_Alanine [cytosol] + 0.000223 S Adenosyl L methionine [cytosol] + 0.1349 L_Arginine [cytosol] + 0.6245 L_Asparagine [cytosol] + 0.2994 L_Aspartate [cytosol] + 60.01 ATP [cytosol] + 0.0519 holesterol [extraorganism] + 0.000576 Coenzyme_A [cytosol] + 0.0437 CTP [cytosol] + 0.0674 L_Cysteine [cytosol] + 0.02721 dATP [cytosol] + 0.00655 dCTP [cytosol] + 0.00655 dGTP [cytosol] + 0.02721 dTTP [cytosol] + 0.000223 Flavin adenine dinucleotide oxidized [cytosol] + 0.007106 Fe2 [cytosol] + 0.007106 Fe3 [cytosol] + 0.1353 L_Glutamine [cytosol] + 0.3505 L_Glutamate [cytosol] + 0.1827 Glycine [cytosol] + 0.06241 GTP [cytosol] + 54.462 H2O [cytosol] + 0.1063 L_Histidine [cytosol] + 0.3566 L_Isoleucine [cytosol] + 0.3405 L_Leucine [cytosol] + 0.5124 L_Lysine [cytosol] + 0.1019 L_Methionine [cytosol] + 0.000223 5 10 Methylenetetrahydrofolate [cytosol] + 0.001831 Nicotinamide adenine dinucleotide [cytosol] + 0.000447 Nicotinamide adenine dinucleotide phosphate [cytosol] + 0.011843 Ammonium [cytosol] + 0.1481 Phosphatidylcholine [cytosol] + 0.12342 phosphatidylethanolamine [cytosol] + 0.1823 L_Phenylalanine [cytosol] + 0.000223 Protoheme [mitochondria] + 0.1085 L_Proline [cytosol] + 0.0479 Putrescine [cytosol] + 0.000223 Pyridoxal 5 phosphate [cytosol] + 0.000223 Riboflavin [cytosol] + 0.3055 L_Serine [cytosol] + 0.003948 Sulfate [cytosol] + 0.00959 Spermidine [cytosol] + 0.000223 5 6 7 8 Tetrahydrofolate [cytosol] + 0.000223 Thiamine_diphosphate [cytosol] + 0.2045 L_Threonine [cytosol] + 0.02095 L_Tryptophan [cytosol] + 0.1379 L_Tyrosine [cytosol] + 0.2219 UTP [cytosol] + 0.203 L_Valine [cytosol] -> 59.81 ADP [cytosol] + 59.81 H [cytosol] + 59.806 Phosphate [cytosol] + 0.7739 Diphosphate [cytosol] | several | - | - | -
nitrate reductase (NADH) | H + Nicotinamide adenine dinucleotide reduced + Nitrate -> H2O + Nicotinamide adenine dinucleotide + Nitrite | mitochondria | - | PF13_0353 | -
nitrite reductase [NAD(P)H] | 5 H + 3 Nicotinamide adenine dinucleotide reduced + Nitrite -> 2 H2O + 3 Nicotinamide adenine dinucleotide + Ammonium | mitochondria | - | PF07_0085 | -
nitrate reductase (NADPH) | H + Nicotinamide adenine dinucleotide phosphate reduced + Nitrate -> H2O + Nicotinamide adenine dinucleotide phosphate + Nitrite | mitochondria | - | PF13_0353 | -
aldehyde_reductase | D_Glyceraldehyde + H + Nicotinamide adenine dinucleotide phosphate reduced <-> Glycerol + Nicotinamide adenine dinucleotide phosphate | cytosol | - | MAL13P1_324 | -
G3PD_mt | Flavin adenine dinucleotide oxidized + Glycerol 3 phosphate -> Dihydroxyacetone_phosphate + Flavin adenine dinucleotide reduced | mitochondria | - | PFC0275w | -
Triose-phosphate_isomerase | Dihydroxyacetone_phosphate <-> Glyceraldehyde 3 phosphate | apicoplast | - | PFC0831w | -
1-deoxy-D-xylulose-5-phosphate_synthase | Glyceraldehyde 3 phosphate + H + Pyruvate -> CO2 + 1 deoxy D xylulose 5 phosphate | apicoplast | - | MAL13P1_186 | -
1-deoxy-D-xylulose-5-phosphate_reductoisomerase | 1 deoxy D xylulose 5 phosphate + H + Nicotinamide adenine dinucleotide phosphate reduced -> 2 C methyl D erythritol 4 phosphate + Nicotinamide adenine dinucleotide phosphate | apicoplast | - | PF14_0641 | -
2-C-methyl-D-erythritol 4-phosphate cytidylyltransferase | 2 C methyl D erythritol 4 phosphate + CTP + H -> 4 cytidine 5 diphospho 2 C methyl D erythritol + Diphosphate | apicoplast | - | PFA0340w | -
4-(cytidine 5'-diphospho)-2-C-methyl-D-erythritol kinase | 4 cytidine 5 diphospho 2 C methyl D erythritol + ATP -> 2 phospho 4 cytidine 5 diphospho 2 C methyl D erythritol + ADP + H | apicoplast | - | PFE0150c | -
2-C-methyl-D-erythritol 2,4-cyclodiphosphate synthase | 2 phospho 4 cytidine 5 diphospho 2 C methyl D erythritol -> 2 C methyl D erythritol 2 4 cyclodiphosphate + CMP | apicoplast | - | PFB0420w | -
MECDPDH2_ap | 2 C methyl D erythritol 2 4 cyclodiphosphate + Nicotinamide adenine dinucleotide phosphate reduced -> 1 hydroxy 2 methyl 2 E butenyl 4 diphosphate + H2O + Nicotinamide adenine dinucleotide phosphate | apicoplast | - | PF10_0221 | -
4-hydroxy-3-methylbut-2-enyl diphosphate reductase | 1 hydroxy 2 methyl 2 E butenyl 4 diphosphate + H + Nicotinamide adenine dinucleotide phosphate reduced -> Dimethylallyl_diphosphate + H2O + Nicotinamide adenine dinucleotide phosphate | apicoplast | - | PFA0225w | -
4-hydroxy-3-methylbut-2-enyl diphosphate reductase | 1 hydroxy 2 methyl 2 E butenyl 4 diphosphate + H + Nicotinamide adenine dinucleotide phosphate reduced -> H2O + Isopentenyl_diphosphate + Nicotinamide adenine dinucleotide phosphate | apicoplast | - | PFA0225w | -
glycerol-3-phosphate dehydrogenase (NAD+) | Dihydroxyacetone_phosphate + H + Nicotinamide adenine dinucleotide reduced -> Glycerol 3 phosphate + Nicotinamide adenine dinucleotide | apicoplast | - | PF11_0157 | -
glycerol-3-phosphate_O-acyltransferase | Dodecanoyl ACP n C120ACP + Glycerol 3 phosphate -> 1 dodecanoyl sn glycerol 3 phosphate + acyl carrier protein | apicoplast | - | PF13_0100 or PFL0620c | -
1-acylglycerol-3-phosphate_O-acyltransferase | 1 dodecanoyl sn glycerol 3 phosphate + Dodecanoyl ACP n C120ACP -> acyl carrier protein + 1 2 didodecanoyl sn glycerol 3 phosphate | apicoplast | - | PF14_0421 | -
[acyl-carrier-protein]_S-malonyltransferase | acyl carrier protein + Malonyl_CoA <-> Coenzyme_A + Malonyl acyl carrier protein | apicoplast | - | PF13_0066 | -
PDH_ap | Coenzyme_A + Nicotinamide adenine dinucleotide + Pyruvate -> Acetyl_CoA + CO2 + Nicotinamide adenine dinucleotide reduced | apicoplast | - | (PF11_0256 or PF14_0441) and PF10_0407 and PFC0170c and (PF08_0066 or PFL1550w) | -
Acetyl-CoA_carboxylase | Acetyl_CoA + ATP + Bicarbonate -> ADP + H + Malonyl_CoA + Phosphate | apicoplast | - | PF14_0664 | -
fatty-acid_synthase | 3 H + Malonyl_CoA + 2 Nicotinamide adenine dinucleotide phosphate reduced + octanoate n C80 -> CO2 + Coenzyme_A + Decanoate n C100 + H2O + 2 Nicotinamide adenine dinucleotide phosphate | apicoplast | - | PFB0505c or PFI1125c | -
Long-chain-fatty-acid-CoA_ligase | ATP + Coenzyme_A + Decanoate n C100 -> AMP + Decanoyl CoA n C100CoA + Diphosphate | apicoplast | - | MAL13P1_485 or PF07_0129 or PF14_0751 or PF14_0761 or PFB0685c or PFB0695c or PFC0050c or PFD0085c or PFE1250w or PFF0945c or PFL1880w or PFL2570w | -
Long-chain-fatty-acid-CoA_ligase | ATP + Coenzyme_A + Dodecanoate n C120 -> AMP + Dodecanoyl CoA n C120CoA + Diphosphate | apicoplast | - | MAL13P1_485 or PF07_0129 or PF14_0751 or PF14_0761 or PFB0685c or PFB0695c or PFC0050c or PFD0085c or PFE1250w or PFF0945c or PFL1880w or PFL2570w | -
Long-chain-fatty-acid-CoA_ligase | ATP + Coenzyme_A + tetradecanoate n C140 -> AMP + Diphosphate + Tetradecanoyl CoA n C140CoA | apicoplast | - | MAL13P1_485 or PF07_0129 or PF14_0751 or PF14_0761 or PFB0685c or PFB0695c or PFC0050c or PFD0085c or PFE1250w or PFF0945c or PFL1880w or PFL2570w | -
Long-chain-fatty-acid-CoA_ligase | ATP + Coenzyme_A + tetradecenoate n C141 -> AMP + Diphosphate + Tetradecenoyl CoA n C141CoA | apicoplast | - | MAL13P1_485 or PF07_0129 or PF14_0751 or PF14_0761 or PFB0685c or PFB0695c or PFC0050c or PFD0085c or PFE1250w or PFF0945c or PFL1880w or PFL2570w | -
Long-chain-fatty-acid-CoA_ligase | ATP + Coenzyme_A + Hexadecanoate n C160 -> AMP + Palmitoyl CoA n C160CoA + Diphosphate | apicoplast | - | MAL13P1_485 or PF07_0129 or PF14_0751 or PF14_0761 or PFB0685c or PFB0695c or PFC0050c or PFD0085c or PFE1250w or PFF0945c or PFL1880w or PFL2570w | -
Long-chain-fatty-acid-CoA_ligase | ATP + Coenzyme_A + Hexadecenoate n C161 -> AMP + Hexadecenoyl CoA n C161CoA + Diphosphate | apicoplast | - | MAL13P1_485 or PF07_0129 or PF14_0751 or PF14_0761 or PFB0685c or PFB0695c or PFC0050c or PFD0085c or PFE1250w or PFF0945c or PFL1880w or PFL2570w | -
Long-chain-fatty-acid-CoA_ligase | ATP + Coenzyme_A + octadecanoate n C180 -> AMP + Diphosphate + Stearoyl CoA n C180CoA | apicoplast | - | MAL13P1_485 or PF07_0129 or PF14_0751 or PF14_0761 or PFB0685c or PFB0695c or PFC0050c or PFD0085c or PFE1250w or PFF0945c or PFL1880w or PFL2570w | -
Long-chain-fatty-acid-CoA_ligase | ATP + Coenzyme_A + octadecenoate n C181 -> AMP + Octadecenoyl CoA n C181CoA + Diphosphate | apicoplast | - | MAL13P1_485 or PF07_0129 or PF14_0751 or PF14_0761 or PFB0685c or PFB0695c or PFC0050c or PFD0085c or PFE1250w or PFF0945c or PFL1880w or PFL2570w | -
Long-chain-fatty-acid-CoA_ligase | ATP + Coenzyme_A + Hexanoate n C60 -> AMP + Hexanoyl CoA n C60CoA + Diphosphate | apicoplast | - | MAL13P1_485 or PF07_0129 or PF14_0751 or PF14_0761 or PFB0685c or PFB0695c or PFC0050c or PFD0085c or PFE1250w or PFF0945c or PFL1880w or PFL2570w | -
Long-chain-fatty-acid-CoA_ligase | ATP + Coenzyme_A + octanoate n C80 -> AMP + Octanoyl CoA n C80CoA + Diphosphate | apicoplast | - | MAL13P1_485 or PF07_0129 or PF14_0751 or PF14_0761 or PFB0685c or PFB0695c or PFC0050c or PFD0085c or PFE1250w or PFF0945c or PFL1880w or PFL2570w | -
fatty-acid_synthase | Decanoate n C100 + 3 H + Malonyl_CoA + 2 Nicotinamide adenine dinucleotide phosphate reduced -> CO2 + Coenzyme_A + Dodecanoate n C120 + H2O + 2 Nicotinamide adenine dinucleotide phosphate | apicoplast | - | PFB0505c or PFI1125c | -
fatty-acid_synthase | Dodecanoate n C120 + 3 H + Malonyl_CoA + 2 Nicotinamide adenine dinucleotide phosphate reduced -> CO2 + Coenzyme_A + H2O + 2 Nicotinamide adenine dinucleotide phosphate + tetradecanoate n C140 | apicoplast | - | PFB0505c or PFI1125c | -
fatty-acid_synthase | 3 H + Malonyl_CoA + 2 Nicotinamide adenine dinucleotide phosphate reduced + tetradecanoate n C140 -> CO2 + Coenzyme_A + H2O + Hexadecanoate n C160 + 2 Nicotinamide adenine dinucleotide phosphate | apicoplast | - | PFB0505c or PFI1125c | -
fatty-acid_synthase | 3 H + Hexadecanoate n C160 + Malonyl_CoA + 2 Nicotinamide adenine dinucleotide phosphate reduced -> CO2 + Coenzyme_A + H2O + 2 Nicotinamide adenine dinucleotide phosphate + octadecanoate n C180 | apicoplast | - | PFB0505c or PFI1125c | -
fatty-acid_synthase | 9 H + 3 Malonyl_CoA + 6 Nicotinamide adenine dinucleotide phosphate reduced + octadecanoate n C180 -> 3 CO2 + 3 Coenzyme_A + 3 H2O + 6 Nicotinamide adenine dinucleotide phosphate + tetracosanoate n C240 | apicoplast | - | PFB0505c or PFI1125c | -
fatty-acid_synthase | 3 H + Malonyl_CoA + 2 Nicotinamide adenine dinucleotide phosphate reduced + tetracosanoate n C240 -> CO2 + Coenzyme_A + H2O + hexacosanoate n C260 + 2 Nicotinamide adenine dinucleotide phosphate | apicoplast | - | PFB0505c or PFI1125c | -
fatty-acid_synthase | Acetyl_CoA + 8 H + 3 Malonyl_CoA + 6 Nicotinamide adenine dinucleotide phosphate reduced -> 3 CO2 + 4 Coenzyme_A + 2 H2O + 6 Nicotinamide adenine dinucleotide phosphate + octanoate n C80 | apicoplast | - | PFB0505c or PFI1125c | -
beta-ketoacyl-acyl-carrier-protein synthase III | Acetyl_CoA + H + Malonyl acyl carrier protein -> Acetoacetyl_ACP + CO2 + Coenzyme_A | apicoplast | - | PFB0505c | -
3-oxoacyl-[acyl-carrier-protein]_reductase | Acetoacetyl_ACP + H + Nicotinamide adenine dinucleotide phosphate reduced <-> 3R 3 Hydroxyacyl acyl carrier protein + Nicotinamide adenine dinucleotide phosphate | apicoplast | - | PFI1125c | -
Crotonoyl-[acyl-carrier-protein]_hydratase | 3R 3 Hydroxyacyl acyl carrier protein -> But 2 enoyl acyl carrier protein + H2O | apicoplast | - | PF13_0128 | -
enoyl-[acyl-carrier-protein] reductase (NADH) | But 2 enoyl acyl carrier protein + H + Nicotinamide adenine dinucleotide reduced -> Butyryl ACP n C40ACP + Nicotinamide adenine dinucleotide | apicoplast | - | PFF0730c | -
beta-ketoacyl-acyl-carrier-protein synthase I | Butyryl ACP n C40ACP + H + Malonyl acyl carrier protein -> 3 Oxohexanoyl acyl carrier protein + acyl carrier protein + CO2 | apicoplast | - | PFB0505c or PFF1275c | -
3-oxoacyl-[acyl-carrier-protein]_reductase | 3 Oxohexanoyl acyl carrier protein + H + Nicotinamide adenine dinucleotide phosphate reduced <-> R 3 Hydroxyhexanoyl acyl carrier protein + Nicotinamide adenine dinucleotide phosphate | apicoplast | - | PFI1125c | -
Crotonoyl-[acyl-carrier-protein]_hydratase | R 3 Hydroxyhexanoyl acyl carrier protein -> H2O + trans Hex 2 enoyl acyl carrier protein | apicoplast | - | PF13_0128 | -
enoyl-[acyl-carrier-protein] reductase (NADH) | H + Nicotinamide adenine dinucleotide reduced + trans Hex 2 enoyl acyl carrier protein -> Hexanoyl ACP n C60ACP + Nicotinamide adenine dinucleotide | apicoplast | - | PFF0730c | -
beta-ketoacyl-acyl-carrier-protein synthase I | H + Hexanoyl ACP n C60ACP + Malonyl acyl carrier protein -> 3 Oxooctanoyl acyl carrier protein + acyl carrier protein + CO2 | apicoplast | - | PFB0505c or PFF1275c | -
3-oxoacyl-[acyl-carrier-protein]_reductase | 3 Oxooctanoyl acyl carrier protein + H + Nicotinamide adenine dinucleotide phosphate reduced <-> R 3 Hydroxyoctanoyl acyl carrier protein + Nicotinamide adenine dinucleotide phosphate | apicoplast | - | PFI1125c | -
Crotonoyl-[acyl-carrier-protein]_hydratase | R 3 Hydroxyoctanoyl acyl carrier protein -> H2O + trans Oct 2 enoyl acyl carrier protein | apicoplast | - | PF13_0128 | -
enoyl-[acyl-carrier-protein] reductase (NADH) | H + Nicotinamide adenine dinucleotide reduced + trans Oct 2 enoyl acyl carrier protein -> Nicotinamide adenine dinucleotide + Octanoyl ACP n C80ACP | apicoplast | - | PFF0730c | -
beta-ketoacyl-acyl-carrier-protein synthase I | H + Malonyl acyl carrier protein + Octanoyl ACP n C80ACP -> 3 Oxodecanoyl acyl carrier protein + acyl carrier protein + CO2 | apicoplast | - | PFB0505c or PFF1275c | -
3-oxoacyl-[acyl-carrier-protein]_reductase | 3 Oxodecanoyl acyl carrier protein + H + Nicotinamide adenine dinucleotide phosphate reduced <-> R 3 Hydroxydecanoyl acyl carrier protein + Nicotinamide adenine dinucleotide phosphate | apicoplast | - | PFI1125c | -
3-Hydroxydecanoyl-[acyl-carrier-protein]_dehydratase | R 3 Hydroxydecanoyl acyl carrier protein -> H2O + trans Dec 2 enoyl acyl carrier protein | apicoplast | - | PF13_0128 | -
enoyl-[acyl-carrier-protein] reductase (NADH) | H + Nicotinamide adenine dinucleotide reduced + trans Dec 2 enoyl acyl carrier protein -> Decanoyl ACP n C100ACP + Nicotinamide adenine dinucleotide | apicoplast | - | PFF0730c | -
beta-ketoacyl-acyl-carrier-protein synthase I | Decanoyl ACP n C100ACP + H + Malonyl acyl carrier protein -> 3 Oxododecanoyl acyl carrier protein + acyl carrier protein + CO2 | apicoplast | - | PFB0505c or PFF1275c | -
3-oxoacyl-[acyl-carrier-protein]_reductase | 3 Oxododecanoyl acyl carrier protein + H + Nicotinamide adenine dinucleotide phosphate reduced <-> R 3 Hydroxydodecanoyl acyl carrier protein + Nicotinamide adenine dinucleotide phosphate | apicoplast | - | PFI1125c | -
3-Hydroxypalmitoyl-[acyl-carrier-protein]_dehydratase | R 3 Hydroxydodecanoyl acyl carrier protein -> H2O + trans Dodec 2 enoyl acyl carrier protein | apicoplast | - | PF13_0128 | -
enoyl-[acyl-carrier-protein] reductase (NADH) | H + Nicotinamide adenine dinucleotide reduced + trans Dodec 2 enoyl acyl carrier protein -> Dodecanoyl ACP n C120ACP + Nicotinamide adenine dinucleotide | apicoplast | - | PFF0730c | -
beta-ketoacyl-acyl-carrier-protein synthase I | Dodecanoyl ACP n C120ACP + H + Malonyl acyl carrier protein -> 3 Oxotetradecanoyl acyl carrier protein + acyl carrier protein + CO2 | apicoplast | - | PFB0505c or PFF1275c | -
3-oxoacyl-[acyl-carrier-protein]_reductase | 3 Oxotetradecanoyl acyl carrier protein + H + Nicotinamide adenine dinucleotide phosphate reduced <-> R 3 Hydroxytetradecanoyl acyl carrier protein + Nicotinamide adenine dinucleotide phosphate | apicoplast | - | PFI1125c | -
3-Hydroxypalmitoyl-[acyl-carrier-protein]_dehydratase | R 3 Hydroxytetradecanoyl acyl carrier protein -> H2O + trans Tetradec 2 enoyl acyl carrier protein | apicoplast | - | PF13_0128 | -
enoyl-[acyl-carrier-protein] reductase (NADH) | H + Nicotinamide adenine dinucleotide reduced + trans Tetradec 2 enoyl acyl carrier protein -> Myristoyl ACP n C140ACP + Nicotinamide adenine dinucleotide | apicoplast | - | PFF0730c | -
beta-ketoacyl-acyl-carrier-protein synthase I | H + Malonyl acyl carrier protein + Myristoyl ACP n C140ACP -> 3 Oxohexadecanoyl acyl carrier protein + acyl carrier protein + CO2 | apicoplast | - | PFB0505c or PFF1275c | -
3-oxoacyl-[acyl-carrier-protein]_reductase | 3 Oxohexadecanoyl acyl carrier protein + H + Nicotinamide adenine dinucleotide phosphate reduced <-> R 3 hydroxypalmitoyl acyl carrier protein + Nicotinamide adenine dinucleotide phosphate | apicoplast | - | PFI1125c | -
3-Hydroxypalmitoyl-[acyl-carrier-protein]_dehydratase | R 3 hydroxypalmitoyl acyl carrier protein -> H2O + trans Hexadec 2 enoyl acyl carrier protein | apicoplast | - | PF13_0128 | -
enoyl-[acyl-carrier-protein] reductase (NADH) | H + Nicotinamide adenine dinucleotide reduced + trans Hexadec 2 enoyl acyl carrier protein -> Nicotinamide adenine dinucleotide + Palmitoyl ACP n C160ACP | apicoplast | - | PFF0730c | -
beta-ketoacyl-acyl-carrier-protein synthase I | H + Malonyl acyl carrier protein + Palmitoyl ACP n C160ACP -> 3 Oxooctadecanoyl acyl carrier protein + acyl carrier protein + CO2 | apicoplast | - | PFB0505c or PFF1275c | -
3-oxoacyl-[acyl-carrier-protein]_reductase | 3 Oxooctadecanoyl acyl carrier protein + H + Nicotinamide adenine dinucleotide phosphate reduced <-> R 3 Hydroxyoctadecanoyl acyl carrier protein + Nicotinamide adenine dinucleotide phosphate | apicoplast | - | PFI1125c | -
3-Hydroxypalmitoyl-[acyl-carrier-protein]_dehydratase | R 3 Hydroxyoctadecanoyl acyl carrier protein -> H2O + trans octadec 2 enoyl acyl carrier protein | apicoplast | - | PF13_0128 | -
enoyl-[acyl-carrier-protein] reductase (NADH) | H + Nicotinamide adenine dinucleotide reduced + trans octadec 2 enoyl acyl carrier protein -> Nicotinamide adenine dinucleotide + Octadecanoyl ACP n C180ACP | apicoplast | - | PFF0730c | -
1-acylglycerol-3-phosphate_O-acyltransferase | 1 octadecanoyl sn glycerol 3 phosphate + Octadecanoyl ACP n C180ACP -> acyl carrier protein + 1 2 dioctadecanoyl sn glycerol 3 phosphate | apicoplast | - | PF14_0421 | -
glycerol-3-phosphate_O-acyltransferase | Glycerol 3 phosphate + Octadecanoyl ACP n C180ACP -> 1 octadecanoyl sn glycerol 3 phosphate + acyl carrier protein | apicoplast | - | PF13_0100 or PFL0620c | -
1-acylglycerol-3-phosphate_O-acyltransferase | 1 hexadecanoyl sn glycerol 3 phosphate + Palmitoyl ACP n C160ACP -> acyl carrier protein + 1 2 dihexadecanoyl sn glycerol 3 phosphate | apicoplast | - | PF14_0421 | -
glycerol-3-phosphate_O-acyltransferase | Glycerol 3 phosphate + Palmitoyl ACP n C160ACP -> 1 hexadecanoyl sn glycerol 3 phosphate + acyl carrier protein | apicoplast | - | PF13_0100 or PFL0620c | -
1-acylglycerol-3-phosphate_O-acyltransferase | 1 tetradecanoyl sn glycerol 3 phosphate + Myristoyl ACP n C140ACP -> acyl carrier protein + 1 2 ditetradecanoyl sn glycerol 3 phosphate | apicoplast | - | PF14_0421 | -
glycerol-3-phosphate_O-acyltransferase | Glycerol 3 phosphate + Myristoyl ACP n C140ACP -> 1 tetradecanoyl sn glycerol 3 phosphate + acyl carrier protein | apicoplast | - | PF13_0100 or PFL0620c | -
3-Hydroxydecanoyl-[acyl-carrier-protein]_dehydratase | trans Dec 2 enoyl acyl carrier protein <-> cis dec 3 enoyl acyl carrier protein n C101 | apicoplast | - | PF13_0128 | -
beta-ketoacyl-acyl-carrier-protein synthase I | cis dec 3 enoyl acyl carrier protein n C101 + H + Malonyl acyl carrier protein -> 3 oxo cis dodec 5 enoyl acyl carrier protein + acyl carrier protein + CO2 | apicoplast | - | PFB0505c or PFF1275c | -
3-oxoacyl-[acyl-carrier-protein]_reductase | 3 oxo cis dodec 5 enoyl acyl carrier protein + H + Nicotinamide adenine dinucleotide phosphate reduced -> R 3 hydroxy cis dodec 5 enoyl acyl carrier protein + Nicotinamide adenine dinucleotide phosphate | apicoplast | - | PFI1125c | -
3-Hydroxypalmitoyl-[acyl-carrier-protein]_dehydratase | R 3 hydroxy cis dodec 5 enoyl acyl carrier protein -> H2O + trans 3 cis 5 dodecenoyl acyl carrier protein | apicoplast | - | PF13_0128 | -
enoyl-[acyl-carrier-protein] reductase (NADH) | H + Nicotinamide adenine dinucleotide reduced + trans 3 cis 5 dodecenoyl acyl carrier protein -> cis dodec 5 enoyl acyl carrier protein n C121 + Nicotinamide adenine dinucleotide | apicoplast | - | PFF0730c | -
beta-ketoacyl-acyl-carrier-protein synthase I | cis dodec 5 enoyl acyl carrier protein n C121 + H + Malonyl acyl carrier protein -> 3 oxo cis myristol 7 eoyl acyl carrier protein + acyl carrier protein + CO2 | apicoplast | - | PFB0505c or PFF1275c | -